Pyruvate metabolism in Lactobacillus johnsonii
Subsystem of Lactobacillus johnsonii strain BS15 (Tjmoutinho/Lactobacillus), a genome-scale metabolic model of Lactobacillus johnsonii. It holds 6 reactions and 10 genes.
The model file names no subsystems; reactions are grouped by the subsystem or pathway that their identifiers have in BiGG, VMH, KEGG or MetaCyc, so a group may be only a fragment of its pathway.

1. (R)-Lactate:ferricytochrome-c 2-oxidoreductase, EC 1.1.2.4
   2 Cytochrome c3+ + D-Lactate <-> Pyruvate + 2 H+ + 2 Cytochrome c2+  (cytosol)
   Genes: 33959_._180_._peg_._1354

2. Pyruvate:oxygen 2-oxidoreductase (phosphorylating), EC 1.2.3.3
   O2 + Phosphate + Pyruvate + H+ -> CO2 + H2O2 + Acetylphosphate  (cytosol)
   Genes: 33959_._180_._peg_._1279 or 33959_._180_._peg_._1280

3. (R)-Lactate:NAD+ oxidoreductase, EC 1.1.1.28
   NAD + D-Lactate <-> NADH + Pyruvate + H+  (cytosol)
   Genes: 33959_._180_._peg_._1354 or 33959_._180_._peg_._1354

4. (S)-Lactate:ferricytochrome-c 2-oxidoreductase, EC 1.1.2.3
   2 Cytochrome c3+ + L-Lactate <-> Pyruvate + 2 H+ + 2 Cytochrome c2+  (cytosol)
   Genes: 33959_._180_._peg_._1253 or 33959_._180_._peg_._1608 or 33959_._180_._peg_._178 or 33959_._180_._peg_._179 or 33959_._180_._peg_._917

5. phosphate:oxaloacetate carboxy-lyase (adding phosphate;phosphoenolpyruvate-forming), EC 4.1.1.31
   Phosphate + Oxaloacetate + H+ <-> H2O + CO2 + Phosphoenolpyruvate  (cytosol)
   Genes: 33959_._180_._peg_._251

6. oxaloacetate carboxy-lyase (pyruvate-forming), EC 1.1.1.38, 1.1.1.40, 4.1.1.112
   Oxaloacetate + H+ -> CO2 + Pyruvate  (cytosol)
   Genes: 33959_._180_._peg_._309